AGORA2 Escherichia coli E22: Ubiquinone and other terpenoid-quinone biosynthesis
Organism: Escherichia coli E22
28 reactions and 21 genes.

1. oxidoreductase, EC 1.14.13.-
   2-Octaprenyl-3-methyl-6-methoxy-1,4-benzoquinone + NADPH + O2 → H2O + NADP+ + 2-Octaprenyl-3-methyl-5-hydroxy-6-methoxy-1,4-benzoquinone  (cytosol)
   Genes: WP_000184573.1 or ECE22_RS08865
   MetaNetX MNXR60025

2. 3-demethylubiquinone-9 3-o-methyltransferase, EC 2.1.1.64
   S-Adenosyl-L-methionine + 2-Octaprenyl-3-methyl-5-hydroxy-6-methoxy-1,4-benzoquinone ⇌ S-Adenosyl-L-homocysteine + Ubiquinone-8  (cytosol)
   Genes: ECE22_RS03545
   MetaNetX MNXR85363

3. S-adenosylmethione,2-demthylmenaquinone methyltransferase (menaquinone 7)
   S-Adenosyl-L-homocysteine + Menaquinol 7 + NADP+ → 2-Demethylmenaquinone 7 + S-Adenosyl-L-methionine + NADPH  (cytosol)
   MetaNetX MNXR93929

4. 1,4-dihydroxy-2-naphthoate polyprenyltransferase, EC 2.5.1.74
   2-Demethylmenaquinone 7 + CO2 + NADH + Diphosphate → 1,4-Dihydroxy-2-naphthoate + all-trans-Heptaprenyl diphosphate + NAD+  (cytosol)
   MetaNetX MNXR79883

5. 1,4-dihydroxy-2-naphthoate octaprenyltransferase
   1,4-Dihydroxy-2-naphthoate + all-trans-Octaprenyl diphosphate → 2-Demethylmenaquinone 8 + CO2 + H+ + Diphosphate  (cytosol)

6. S-adenosylmethione:2-demthylmenaquinone methyltransferase (menaquinone 8)
   2-Demethylmenaquinone 8 + S-Adenosyl-L-methionine ⇌ S-Adenosyl-L-homocysteine + H+ + Menaquinone 8  (cytosol)
   MetaNetX MNXR68360

7. 1,4-dihydroxy-2-naphthoate octaprenyltransferase, EC 2.5.1.74
   1,4-Dihydroxy-2-naphthoate + H+ + all-trans-Octaprenyl diphosphate → 2-Demethylmenaquinol 8 + CO2 + Diphosphate  (cytosol)
   MetaNetX MNXR55224

8. S-adenosylmethione:2-demthylmenaquinole methyltransferase (menaquinone 8), EC 2.1.1.163
   2-Demethylmenaquinol 8 + S-Adenosyl-L-methionine → S-Adenosyl-L-homocysteine + H+ + Menaquinol 8  (cytosol)
   MetaNetX MNXR710

9. 3-Dimethylubiquinonol 3-methyltransferase, EC 2.1.1.64
   2-Octaprenyl-3-methyl-5-hydroxy-6-methoxy-1,4-benzoquinol + S-Adenosyl-L-methionine → S-Adenosyl-L-homocysteine + H+ + Ubiquinol-8  (cytosol)
   MetaNetX MNXR1632

10. 2-octaprenyl-6-hydroxyphenol methylase, EC 2.1.1.222, 2.1.1.64
   2-Octaprenyl-6-hydroxyphenol + S-Adenosyl-L-methionine → 2-Octaprenyl-6-methoxyphenol + S-Adenosyl-L-homocysteine + H+  (cytosol)
   Genes: ECE22_RS03545
   MetaNetX MNXR3953

11. 2-octaprenyl-6-methoxyphenol hydroxylase, EC 1.14.13.-
   2-Octaprenyl-6-methoxyphenol + O2 → 2-Octaprenyl-6-methoxy-1,4-benzoquinone + H2O  (cytosol)
   Genes: ECE22_RS10015
   MetaNetX MNXR80794

12. 2-octaprenyl-6-methoxyphenol hydroxylase (anaerobic), EC 1.14.13.-
   2-Octaprenyl-6-methoxyphenol + 2 ATP + 3 H2O + NAD+ → 2-Octaprenyl-6-methoxy-1,4-benzoquinol + 2 ADP + 3 H+ + NADH + 2 phosphate  (cytosol)

13. 2-Octaprenyl-6-methoxy-benzoquinol methylase, EC 2.1.1.201
   2-Octaprenyl-6-methoxy-1,4-benzoquinol + S-Adenosyl-L-methionine → 2-Octaprenyl-3-methyl-6-methoxy- 1,4-benzoquinol + S-Adenosyl-L-homocysteine + H+  (cytosol)
   MetaNetX MNXR69584

14. 2-Octaprenyl-3-methyl-6-methoxy-1,4-benzoquinol hydroxylase (anaerobic), EC 1.14.13.-
   2-Octaprenyl-3-methyl-6-methoxy- 1,4-benzoquinol + 2 ATP + 3 H2O + NAD+ → 2-Octaprenyl-3-methyl-5-hydroxy-6-methoxy-1,4-benzoquinol + 2 ADP + 3 H+ + NADH + 2 phosphate  (cytosol)
   MetaNetX MNXR69587

15. Chorismate pyruvate lyase, EC 4.1.3.40
   chorismate → 4-hydroxybenzoate + Pyruvate  (cytosol)
   Genes: (WP_001295693.1 or ECE22_RS07035) or WP_071524617.1
   MetaNetX MNXR1161

16. Hydroxybenzoate octaprenyltransferase, EC 2.5.1.39
   4-hydroxybenzoate + all-trans-Octaprenyl diphosphate → 3-Octaprenyl-4-hydroxybenzoate + Diphosphate  (cytosol)
   Genes: ECE22_RS07040
   MetaNetX MNXR55621

17. Octaprenyl-hydroxybenzoate decarboxylase, EC 4.1.1.-
   3-Octaprenyl-4-hydroxybenzoate + H+ → 2-Octaprenylphenol + CO2  (cytosol)
   Genes: ECE22_RS21415 or ECE22_RS17950 or ECE22_RS03920
   MetaNetX MNXR3978

18. R04987, EC 1.14.13.-
   2-Octaprenylphenol + H+ + NADPH + O2 → 2-Octaprenyl-6-hydroxyphenol + H2O + NADP+  (cytosol)
   Genes: ECE22_RS21445
   MetaNetX MNXR15867

19. 2-Octaprenylphenol hydroxylase (anaerobic)
   2-Octaprenylphenol + 2 ATP + 3 H2O + NAD+ → 2-Octaprenyl-6-hydroxyphenol + 2 ADP + 3 H+ + NADH + 2 phosphate  (cytosol)
   MetaNetX MNXR3981

20. 2 succinyl 6 hydroxy 2 4 cyclohexadiene 1 carboxylate synthase, EC 4.2.99.20, 2.2.1.9
   2-Oxoglutarate + H+ + Isochorismate ⇌ 2-Succinyl-6-hydroxy-2,4-cyclohexadiene-1-carboxylate + CO2 + Pyruvate  (cytosol)
   MetaNetX MNXR27537

21. O-succinylbenzoate-CoA synthase, EC 4.2.1.-
   2-Succinyl-6-hydroxy-2,4-cyclohexadiene-1-carboxylate → H2O + o-Succinylbenzoate  (cytosol)
   Genes: ECE22_RS03685 or WP_001255609.1
   MetaNetX MNXR4945

22. o-succinylbenzoate-CoA ligase, EC 6.2.1.26
   ATP + CoA + o-Succinylbenzoate → AMP + Diphosphate + O-Succinylbenzoyl-CoA  (cytosol)
   Genes: ECE22_RS03680
   MetaNetX MNXR4944

23. 1,4-dihydroxy-2-naphthoyl-CoA synthase
   H+ + O-Succinylbenzoyl-CoA → 1,4-Dihydroxy-2-naphthoyl-CoA + H2O  (cytosol)
   Genes: ECE22_RS03690

24. 1,4-dihydroxy-2-naphthoyl-CoA hydrolase
   1,4-Dihydroxy-2-naphthoyl-CoA + H2O → CoA + 1,4-Dihydroxy-2-naphthoate + H+  (cytosol)

25. naphthoate synthase, EC 4.1.3.36
   O-Succinylbenzoyl-CoA → CoA + 1,4-Dihydroxy-2-naphthoate  (cytosol)
   Genes: ECE22_RS03690
   MetaNetX MNXR3857

26. isochorismate synthase, EC 5.4.99.6
   chorismate ⇌ Isochorismate  (cytosol)
   Genes: ECE22_RS03705 or ECE22_RS09215 or ECE22_RS03705 or ECE22_RS03705
   MetaNetX MNXR3070

27. 2-succinyl-5-enolpyruvyl-6-hydroxy-3-cyclohexene-1-carboxylic-acid synthase, EC 2.2.1.9
   2-Oxoglutarate + H+ + Isochorismate → 2-Succinyl-5-enolpyruvyl-6-hydroxy-3-cyclohexene-1-carboxylate + CO2  (cytosol)
   Genes: ECE22_RS03700
   MetaNetX MNXR57284

28. 2-succinyl-6-hydroxy-2,4-cyclohexadiene-1-carboxylate synthase, EC 4.2.99.20
   2-Succinyl-5-enolpyruvyl-6-hydroxy-3-cyclohexene-1-carboxylate → 2-Succinyl-6-hydroxy-2,4-cyclohexadiene-1-carboxylate + Pyruvate  (cytosol)
   Genes: WP_000600496.1 or ECE22_RS03695
   MetaNetX MNXR57288